Starch and sucrose metabolism in Ruminococcaceae nov ERR1203965
Subsystem of AGORA2 Ruminococcaceae nov ERR1203965, a genome-scale metabolic model of Ruminococcaceae nov ERR1203965, version 2.01. It holds 6 reactions and 3 genes.

- Maltose + maltotriose → D-glucose + Maltotetraose in the cytosol. Amylomaltase (maltotriose) (EC 2.4.1.25), encoded by ERR1203965.contigs.RAST.CDS.667.
- Maltose + Maltotetraose → D-glucose + maltopentaose in the cytosol. Amylomaltase (maltotetraose) (EC 2.4.1.25), encoded by ERR1203965.contigs.RAST.CDS.667.
- Maltose + maltopentaose → D-glucose + Maltohexaose in the cytosol. Amylomaltase (maltopentaose) (EC 2.4.1.25), encoded by ERR1203965.contigs.RAST.CDS.667.
- Maltose + Maltohexaose → D-glucose + maltoheptaose in the cytosol. Amylomaltase (maltohexaose) (EC 2.4.1.25), encoded by ERR1203965.contigs.RAST.CDS.667.
- ADP alpha-D-glucoside(2-) → ADP + Glycogen + H+ in the cytosol. glycogen synthase (ADPGlc) (EC 2.4.1.21), encoded by ERR1203965.contigs.RAST.CDS.2944.
- Glycogen + phosphate → D-Glucose 1-phosphate in the cytosol. glycogen phosphorylase, encoded by ERR1203965.contigs.RAST.CDS.2943.